One subsystem of Path2Models BMID000000142709, a genome-scale metabolic model of Methylophaga sp. (strain JAM7): 5 reactions and 6 genes.
The model assigns no subsystems; reactions are grouped by the KEGG pathway of their KEGG reaction, so a group may be only a fragment of its pathway. Arrows are two-way because the pipeline did not curate directions.

1. UDP-N-acetylmuramoyl-L-alanine:D-glutamate ligase(ADP-forming), EC 6.3.2.9
   H(+) + ADP + phosphate + UDP-N-acetylmuramoyl-L-alanyl-D-glutamate(4-) <=> UDP-N-acetylmuramoyl-L-alaninate(3-) + ATP + D-glutamate  (intracellular)
   Genes: Q7C_871

2. UDP-N-acetylmuramate:L-alanine ligase (ADP-forming), EC 6.3.2.8
   H(+) + UDP-N-acetylmuramoyl-L-alaninate(3-) + ADP + phosphate <=> ATP + L-alanine zwitterion + UDP-N-acetyl-alpha-D-muramate  (intracellular)
   Genes: Q7C_868

3. L-Glutamine amidohydrolase, EC 1.4.1.13, 1.4.7.1, 3.5.1.2, 3.5.1.38, 4.3.3.6, 6.3.5.4, 6.3.5.5
   H2O + L-glutamine zwitterion <=> NH4(+) + L-glutamate  (intracellular)
   Genes: Q7C_585

4. L-Glutamate:NADP+ oxidoreductase (deaminating), EC 1.4.1.13, 1.4.1.2, 1.4.1.3, 1.4.1.4
   H2O + NADP(+) + L-glutamate <=> H(+) + NH4(+) + 2-oxoglutarate + NADPH  (intracellular)
   Genes: Q7C_1901 or Q7C_362 or Q7C_580

5. L-glutamate:NAD+ oxidoreductase (deaminating), EC 1.4.1.2, 1.4.1.3, 1.4.1.4
   H2O + NAD(+) + L-glutamate <=> H(+) + NADH(2-) + NH4(+) + 2-oxoglutarate  (intracellular)
   Genes: Q7C_1901 or Q7C_362 or Q7C_580

Subsystem: D-Glutamine and D-glutamate metabolism